C_scindens_ATCC35704 (cumbof/muODE): gamma-resorcylate degradation II
Organism: an organism or community that the file does not name
3 reactions and 1 gene.

- H+ + NADH + Maleylacetate -> NAD + 3-Oxoadipate in the cytosol. 3-oxoadipate:NAD+ oxidoreductase (EC 1.3.1.32), encoded by CP036170_1_2215.
- H+ + NADPH + Maleylacetate -> NADP + 3-Oxoadipate in the cytosol. 3-oxoadipate:NADP+ oxidoreductase (EC 1.3.1.32), encoded by CP036170_1_2215.
- H+ + NADH + 5-Methylmaleylacetate -> NAD + 2-Methyl-3-oxoadipate in the cytosol. maleylacetate reductase (EC 1.3.1.32), encoded by CP036170_1_2215.